Porphyrin and chlorophyll metabolism in Cyclobacterium marinum (strain ATCC 25205 / DSM 745)
Subsystem of Path2Models BMID000000140489, a genome-scale metabolic model of Cyclobacterium marinum (strain ATCC 25205 / DSM 745). It holds 30 reactions and 39 genes.
The model assigns no subsystems; reactions are grouped by the KEGG pathway of their KEGG reaction, so a group may be only a fragment of its pathway. Arrows are two-way because the pipeline did not curate directions.

- H2O + heme b + Farnesyl diphosphate <=> diphosphate(3-) + ferroheme o in the intracellular. protoheme IX farnesyltransferase (EC 2.5.1.-), encoded by Cycma_2290 or MetaCyc_GHDK_2313_MONOMER.
- ferroheme o <=> heme a in the intracellular. R07412, encoded by Cycma_2289.
- ATP + L-glutamate + tRNA(Glu) <=> diphosphate(3-) + AMP + L-glutamyl-tRNA(Glu) in the intracellular. L-glutamate:tRNA(Glu) ligase (AMP-forming) (EC 6.1.1.17, 6.1.1.24), encoded by Cycma_0679 or Cycma_2094 or MetaCyc_GHDK_2111_MONOMER.
- H(+) + NADPH + L-glutamyl-tRNA(Glu) <=> (S)-4-amino-5-oxopentanoic acid zwitterion + NADP(+) + tRNA(Glu) in the intracellular. L-glutamate-semialdehyde: NADP+ oxidoreductase(L-glutamyl-tRNA(Glu)-forming) (EC 1.2.1.70), encoded by Cycma_2536 or MetaCyc_GHDK_2562_MONOMER.
- 5-aminolevulinate <=> (S)-4-amino-5-oxopentanoic acid zwitterion in the intracellular. (S)-4-Amino-5-oxopentanoate 4,5-aminomutase (EC 5.4.3.8), encoded by Cycma_0133 or Cycma_0137 or Cycma_0476 or Cycma_1016 or MetaCyc_GHDK_1023_MONOMER.
- H2O + NADP(+) + 131-hydroxy-magnesium-protoporphyrin IX 13-monomethyl ester <=> H(+) + dioxygen + NADPH + magnesium-protoporphyrin IX 13-monomethyl ester in the intracellular. magnesium-protoporphyrin-IX 13-monomethyl ester,NADPH:oxygen oxidoreductase (hydroxylating) (EC 1.14.13.81), no gene assigned.
- S-adenosyl-L-homocysteine + magnesium-protoporphyrin IX 13-monomethyl ester <=> S-adenosyl-L-methionine + Mg-protoporphyrin in the intracellular. S-adenosyl-L-methionine:magnesium-protoporphyrin-IX O-methyltransferase (EC 2.1.1.11), no gene assigned.
- 2 CO(2) + 2 5'-deoxyadenosine + protoporphyrinogen(2-) + 2 L-methionine zwitterion <=> 2 S-adenosyl-L-methionine + coproporphyrinogen III(4-) in the intracellular. coproporphyrinogen-III:S-adenosyl-L-methionine oxidoreductase(decarboxylating) (EC 1.3.99.22), encoded by Cycma_1155 or Cycma_2551 or Cycma_0630 or MetaCyc_GHDK_636_MONOMER or MetaCyc_GHDK_1163_MONOMER or MetaCyc_GHDK_2577_MONOMER.
- H(+) + 2 S-adenosyl-L-homocysteine + dihydrosirohydrochlorin <=> 2 S-adenosyl-L-methionine + uroporphyrinogen III(8-) in the intracellular. S-adenosyl-L-methionine:uroporphyrin-III C-methyltransferase (EC 2.1.1.107), encoded by Cycma_1050 or Cycma_3745.
- 4 H(+) + uroporphyrinogen III(8-) <=> 4 CO(2) + coproporphyrinogen III(4-) in the intracellular. Uroporphyrinogen-III carboxy-lyase (EC 4.1.1.37), encoded by Cycma_0784 or MetaCyc_GHDK_791_MONOMER.
- 2 H(+) + dioxygen + coproporphyrinogen III(4-) <=> 2 CO(2) + 2 H2O + protoporphyrinogen(2-) in the intracellular. Coproporphyrinogen:oxygen oxidoreductase(decarboxylating) (EC 1.3.3.3), encoded by Cycma_0630 or Cycma_1155 or Cycma_2551 or MetaCyc_GHDK_636_MONOMER.
- 4 H(+) + uroporphyrinogen I <=> 4 CO(2) + coproporphyrinogen I in the intracellular. Uroporphyrinogen I carboxy-lyase (EC 4.1.1.37), encoded by Cycma_0784 or MetaCyc_GHDK_791_MONOMER.
- 3 hydrogen peroxide + Protoporphyrin <=> protoporphyrinogen(2-) + 3 dioxygen in the intracellular. protoporphyrinogen-IX:oxygen oxidoreductase (EC 1.3.3.4), encoded by MetaCyc_GHDK_3_MONOMER.
- 4 H(+) + 4 Fe(2+) + dioxygen <=> 4 Fe(3+) + 2 H2O in the intracellular. Fe(II):oxygen oxidoreductase (EC 1.16.3.1), encoded by Cycma_4884.
- 2 H2O + NADP(+) + 131-oxo-magnesium-protoporphyrin IX 13-monomethyl ester <=> H(+) + dioxygen + NADPH + 131-hydroxy-magnesium-protoporphyrin IX 13-monomethyl ester in the intracellular. magnesium-protoporphyrin-IX 13-monomethyl ester,NADPH:oxygen oxidoreductase (hydroxylating) (EC 1.14.13.81), no gene assigned.
- 2 H2O + NADP(+) + divinyl protochlorophyllide a <=> H(+) + dioxygen + NADPH + 131-oxo-magnesium-protoporphyrin IX 13-monomethyl ester in the intracellular. magnesium-protoporphyrin-IX 13-monomethyl ester,NADPH:oxygen oxidoreductase (hydroxylating) (EC 1.14.13.81), no gene assigned.
- H2O + uroporphyrinogen III(8-) <=> preuroporphyrinogen(8-) in the intracellular. Hydroxymethylbilane hydro-lyase(cyclizing) (EC 4.2.1.75), encoded by Cycma_1151.
- H2O + 4 porphobilinogen(1-) <=> 4 NH4(+) + preuroporphyrinogen(8-) in the intracellular. porphobilinogen:(4-[2-carboxyethyl]-3-[carboxymethyl]pyrrol-2-yl)methyltransferase (hydrolysing) (EC 2.5.1.61, 4.2.1.24, 4.3.1.8), encoded by Cycma_0804.
- H2O + ATP + Mg(2+) + Protoporphyrin <=> 3 H(+) + ADP + phosphate + Mg-protoporphyrin in the intracellular. Magnesium-protoporphyrin IX chelatase (EC 6.6.1.1), encoded by Cycma_1648 or MetaCyc_GHDK_801_MONOMER or MetaCyc_GHDK_4264_MONOMER.
- H(+) + NADPH + monovinyl protochlorophyllide a <=> NADP(+) + chlorophyllide a in the intracellular. Chlorophyllide-a:NADP+ 7,8-oxidoreductase (EC 1.3.1.33), no gene assigned.
- reduced ferredoxin + 2 ATP + chlorophyllide a <=> oxidized ferredoxin + 2 ADP + 2 phosphate + monovinyl protochlorophyllide a in the intracellular. ATP-dependent ferredoxin:protochlorophyllide-a 7,8-oxidoreductase (EC 1.3.7.7), no gene assigned.
- H(+) + NADPH + divinyl protochlorophyllide a <=> NADP(+) + monovinyl protochlorophyllide a in the intracellular. chlorophyllide-a:NADP+ oxidoreductase (EC 1.3.1.33, 1.3.1.75), no gene assigned.
- 2 H(+) + heme b <=> Fe(2+) + Protoporphyrin in the intracellular. protoheme ferro-lyase (protoporphyrin-forming) (EC 4.99.1.1), encoded by Cycma_1723 or MetaCyc_GHDK_1733_MONOMER.
- H(+) + 2 H(+) + siroheme <=> Fe(2+) + sirohydrochlorin in the intracellular. S-Adenosyl-L-methionine:uroporphyrin-III C-methyltransferase (EC 4.99.1.4), encoded by Cycma_1049 or MetaCyc_GHDK_1057_MONOMER.
- H(+) + NADH(2-) + sirohydrochlorin <=> NAD(+) + dihydrosirohydrochlorin in the intracellular. S-Adenosyl-L-methionine:uroporphyrin-III C-methyltransferase (EC 1.3.1.76, 2.1.1.107), encoded by Cycma_1049.
- H(+) + 2 H2O + porphobilinogen(1-) <=> 2 5-aminolevulinate in the intracellular. 5-aminolevulinate hydro-lyase (adding 5-aminolevulinate and cyclizing; porphobilinogen-forming) (EC 4.2.1.24), encoded by Cycma_2667 or MetaCyc_GHDK_2698_MONOMER.
- 2 H2O + 2 ATP + 2 L-glutamine zwitterion + hydrogenobyrinate <=> 2 H(+) + 2 ADP + 2 L-glutamate + 2 phosphate + hydrogenobyrinate a,c-diamide in the intracellular. R05224 (EC 6.3.5.9), encoded by MetaCyc_GHDK_4446_MONOMER.
- H2O + ATP + Co(2+) + hydrogenobyrinate a,c-diamide <=> 3 H(+) + ADP + phosphate + cob(II)yrinic acid a,c diamide(4-) in the intracellular. hydrogenobyrinic-acid-a,c-diamide:cobalt cobalt-ligase (ADP-forming) (EC 6.6.1.2), encoded by Cycma_4218.
- H(+) + ATP + cob(I)alamin <=> triphosphate(4-) + adenosylcobalamin in the intracellular. ATP:cob(I)alamin Co-beta-adenosyltransferase (EC 2.5.1.17), encoded by MetaCyc_GHDK_1007_MONOMER.
- H(+) + cob(I)inamide + ATP <=> triphosphate(4-) + adenosylcobinamide in the intracellular. ATP:cobinamide Cobeta-adenosyltransferase (EC 2.5.1.17), encoded by MetaCyc_GHDK_1007_MONOMER.

Genes: Cycma_1155, Cycma_2551, Cycma_0630, MetaCyc_GHDK_636_MONOMER, MetaCyc_GHDK_1163_MONOMER, MetaCyc_GHDK_2577_MONOMER, Cycma_2290, MetaCyc_GHDK_2313_MONOMER, Cycma_1723, MetaCyc_GHDK_1733_MONOMER, Cycma_4884, Cycma_1648, MetaCyc_GHDK_801_MONOMER, MetaCyc_GHDK_4264_MONOMER, Cycma_0784, MetaCyc_GHDK_791_MONOMER, Cycma_1151, Cycma_1050, Cycma_3745, Cycma_0804, Cycma_2667, MetaCyc_GHDK_2698_MONOMER, Cycma_0133, Cycma_0137, Cycma_0476, Cycma_1016, MetaCyc_GHDK_1023_MONOMER, Cycma_2536, MetaCyc_GHDK_2562_MONOMER, Cycma_0679, Cycma_2094, MetaCyc_GHDK_2111_MONOMER, Cycma_1049, MetaCyc_GHDK_1057_MONOMER, Cycma_4218, Cycma_2289, MetaCyc_GHDK_4446_MONOMER, MetaCyc_GHDK_1007_MONOMER, MetaCyc_GHDK_3_MONOMER